# Valine, leucine and isoleucine biosynthesis - Arthrobacter sp. ATCC 21022
KEGG pathway arz00290
Organism: Arthrobacter sp. ATCC 21022 (Prokaryotes > Bacteria > Actinomycetota > Paenarthrobacter)
Genes are placed on KEGG's reference pathway by orthology. The organism may not use every step.
Only part of this genome's gene assignments is listed here.
Class: Metabolism > Amino acid metabolism

Valine/isoleucine biosynthesis, pyruvate => valine / 2-oxobutanoate => isoleucine (module M00019, complete in this genome):
1. Pyruvate => (S)-2-Acetolactate. (S)-2-Acetolactate + CO2 <=> 2 Pyruvate (R00226, EC 2.2.1.6). Catalysed by acetolactate synthase I/II/III large subunit: AUT26_03230, AUT26_04715, AUT26_08845, AUT26_09825, AUT26_12405; acetolactate synthase I/III small subunit: AUT26_12400.
2. (S)-2-Acetolactate <=> 3-Hydroxy-3-methyl-2-oxobutanoic acid (R05071, EC 1.1.1.86). Catalysed by ketol-acid reductoisomerase: AUT26_12395.
3. 3-Hydroxy-3-methyl-2-oxobutanoic acid <=> (R)-2,3-Dihydroxy-3-methylbutanoate. (R)-2,3-Dihydroxy-3-methylbutanoate + NADP+ <=> 3-Hydroxy-3-methyl-2-oxobutanoic acid + NADPH + H+ (R04440, EC 1.1.1.86). Catalysed by ketol-acid reductoisomerase: AUT26_12395.
- Alternative to steps 2-3: (S)-2-Acetolactate => (R)-2,3-Dihydroxy-3-methylbutanoate. (R)-2,3-Dihydroxy-3-methylbutanoate + NADP+ <=> (S)-2-Acetolactate + NADPH + H+ (R04439, EC 1.1.1.86). Catalysed by ketol-acid reductoisomerase: AUT26_12395.
4. (R)-2,3-Dihydroxy-3-methylbutanoate => 3-Methyl-2-oxobutanoic acid. (R)-2,3-Dihydroxy-3-methylbutanoate <=> 3-Methyl-2-oxobutanoic acid + H2O (R04441, EC 4.2.1.9). Catalysed by dihydroxy-acid dehydratase: AUT26_02670, AUT26_12410.
5. 3-Methyl-2-oxobutanoic acid => L-Valine. L-Valine + 2-Oxoglutarate <=> 3-Methyl-2-oxobutanoic acid + L-Glutamate (R01214, EC 2.6.1.42). Catalysed by branched-chain amino acid aminotransferase: AUT26_12345.
6. New starting compound: 2-Oxobutanoate => (S)-2-Aceto-2-hydroxybutanoate. Pyruvate + 2-Oxobutanoate <=> (S)-2-Aceto-2-hydroxybutanoate + CO2 (R08648, EC 2.2.1.6). Catalysed by acetolactate synthase I/II/III large subunit: AUT26_03230, AUT26_04715, AUT26_08845, AUT26_09825, AUT26_12405; acetolactate synthase I/III small subunit: AUT26_12400.
7. (S)-2-Aceto-2-hydroxybutanoate <=> (R)-3-Hydroxy-3-methyl-2-oxopentanoate (R05069, EC 1.1.1.86). Catalysed by ketol-acid reductoisomerase: AUT26_12395.
8. (R)-3-Hydroxy-3-methyl-2-oxopentanoate <=> (R)-2,3-Dihydroxy-3-methylpentanoate. (R)-2,3-Dihydroxy-3-methylpentanoate + NADP+ <=> (R)-3-Hydroxy-3-methyl-2-oxopentanoate + NADPH + H+ (R05068, EC 1.1.1.86). Catalysed by ketol-acid reductoisomerase: AUT26_12395.
9. (R)-2,3-Dihydroxy-3-methylpentanoate => (S)-3-Methyl-2-oxopentanoic acid. (R)-2,3-Dihydroxy-3-methylpentanoate <=> (S)-3-Methyl-2-oxopentanoic acid + H2O (R05070, EC 4.2.1.9). Catalysed by dihydroxy-acid dehydratase: AUT26_02670, AUT26_12410.
10. (S)-3-Methyl-2-oxopentanoic acid => L-Isoleucine. L-Isoleucine + 2-Oxoglutarate <=> (S)-3-Methyl-2-oxopentanoic acid + L-Glutamate (R02199, EC 2.6.1.42). Catalysed by branched-chain amino acid aminotransferase: AUT26_12345.

Leucine biosynthesis, 2-oxoisovalerate => 2-oxoisocaproate (module M00432, complete in this genome):
1. 3-Methyl-2-oxobutanoic acid + Acetyl-CoA => alpha-Isopropylmalate. alpha-Isopropylmalate + CoA <=> Acetyl-CoA + 3-Methyl-2-oxobutanoic acid + H2O (R01213, EC 2.3.3.13). Catalysed by 2-isopropylmalate synthase: AUT26_10995.
2. alpha-Isopropylmalate <=> (2R,3S)-3-Isopropylmalate. alpha-Isopropylmalate <=> 2-Isopropylmaleate + H2O (R03968, EC 4.2.1.33). Catalysed by 3-isopropylmalate/(R)-2-methylmalate dehydratase large subunit: AUT26_12290; 3-isopropylmalate/(R)-2-methylmalate dehydratase small subunit: AUT26_12285. Then: (2R,3S)-3-Isopropylmalate <=> 2-Isopropylmaleate + H2O (R04001, EC 4.2.1.33). Catalysed by 3-isopropylmalate/(R)-2-methylmalate dehydratase large subunit: AUT26_12290; 3-isopropylmalate/(R)-2-methylmalate dehydratase small subunit: AUT26_12285.
3. (2R,3S)-3-Isopropylmalate => 4-Methyl-2-oxopentanoate. (2R,3S)-3-Isopropylmalate + NAD+ <=> (2S)-2-Isopropyl-3-oxosuccinate + NADH + H+ (R04426, EC 1.1.1.85). Catalysed by 3-isopropylmalate dehydrogenase: AUT26_12350. Then: 4-Methyl-2-oxopentanoate + CO2 <=> (2S)-2-Isopropyl-3-oxosuccinate (R01652). Non-enzymatic.

Isoleucine biosynthesis, pyruvate => 2-oxobutanoate (module M00535, partly present):
1. Pyruvate => (R)-2-Methylmalate. Reaction R07399.
2. (R)-2-Methylmalate => 2-Methylmaleate. (R)-2-Methylmalate <=> 2-Methylmaleate + H2O (R03896, EC 4.2.1.35). Catalysed by 3-isopropylmalate/(R)-2-methylmalate dehydratase large subunit: AUT26_12290; 3-isopropylmalate/(R)-2-methylmalate dehydratase small subunit: AUT26_12285.
3. 2-Methylmaleate => D-erythro-3-Methylmalate. 2-Methylmaleate + H2O <=> D-erythro-3-Methylmalate (R03898, EC 4.2.1.35). Catalysed by 3-isopropylmalate/(R)-2-methylmalate dehydratase large subunit: AUT26_12290; 3-isopropylmalate/(R)-2-methylmalate dehydratase small subunit: AUT26_12285.
4. D-erythro-3-Methylmalate => 2-Oxobutanoate. 2-Oxobutanoate + CO2 + NADH + H+ <=> D-erythro-3-Methylmalate + NAD+ (R00994, EC 1.1.1.85). Catalysed by 3-isopropylmalate dehydrogenase: AUT26_12350.

Further reactions:
- L-Threonine => 2-Oxobutanoate. L-Threonine <=> 2-Oxobutanoate + Ammonia (R00996, EC 4.3.1.19). Catalysed by threonine dehydratase: AUT26_05650, AUT26_17785.
- 3-Methyl-2-oxobutanoic acid <=> L-Valine. L-Valine + Pyruvate <=> 3-Methyl-2-oxobutanoic acid + L-Alanine (R01215, EC 2.6.1.66). Catalysed by alanine-synthesizing transaminase: AUT26_13890, AUT26_17285.
- L-Leucine <=> 4-Methyl-2-oxopentanoate. L-Leucine + 2-Oxoglutarate <=> 4-Methyl-2-oxopentanoate + L-Glutamate (R01090, EC 2.6.1.42). Catalysed by branched-chain amino acid aminotransferase: AUT26_12345.

Modules complete in this genome:
- Valine/isoleucine biosynthesis, pyruvate => valine / 2-oxobutanoate => isoleucine (M00019)
- Isoleucine biosynthesis, threonine => 2-oxobutanoate => isoleucine (M00570)
- Leucine biosynthesis, 2-oxoisovalerate => 2-oxoisocaproate (M00432)
